tarmodel3 (hongzhonglu/AlphaGEM): Arginine biosynthesis
Organism: an organism or community that the file does not name
11 reactions and 9 genes.

- acetyl-CoA + L-glutamate ⇌ coenzyme A + H+ + N-acetyl-L-glutamate in the mitochondrion. N-acteylglutamate synthase (EC 2.3.1.1, 2.3.1.35), encoded by Q59MB6 or Q5AH38.
- ATP + N-acetyl-L-glutamate → ADP + N-acetyl-L-gamma-glutamyl phosphate in the mitochondrion. acetylglutamate kinase (EC 1.2.1.38, 2.7.2.8), encoded by A0A1D8PEI6.
- H+ + N-acetyl-L-gamma-glutamyl phosphate + NADPH → 2-acetamido-5-oxopentanoate + NADP(+) + phosphate in the mitochondrion. N-acetyl-g-glutamyl-phosphate reductase (EC 1.2.1.38, 2.7.2.8), encoded by A0A1D8PEI6.
- 2-acetamido-5-oxopentanoate + L-glutamate → 2-oxoglutarate + N(2)-acetyl-L-ornithine in the mitochondrion. acteylornithine transaminase (EC 2.6.1.11), encoded by A0A1D8PM83.
- L-glutamate + N(2)-acetyl-L-ornithine → N-acetyl-L-glutamate + ornithine in the mitochondrion. ornithine transacetylase (EC 2.3.1.1, 2.3.1.35), encoded by Q5AH38.
- 3 H+ + H2O + urea-1-carboxylic acid → 2 ammonium + 2 carbon dioxide in the cytosol. allophanate hydrolase (EC 3.5.1.54, 6.3.4.6), encoded by A0A1D8PDC6.
- H2O + L-arginine → ornithine + urea in the cytosol. arginase (EC 3.5.3.1), encoded by A0A1D8PP00.
- carbamoyl phosphate + ornithine → H+ + L-citrulline + phosphate in the cytosol. ornithine carbamoyltransferase (EC 2.1.3.3), encoded by Q5ABU0.
- ATP + L-aspartate + L-citrulline ⇌ (N(omega)-L-arginino)succinic acid + AMP + diphosphate + H+ in the cytosol. argininosuccinate synthase (EC 6.3.4.5), encoded by A0A1D8PRR5. PMID 35347. MetaNetX ID curated (PR #220)
- (N(omega)-L-arginino)succinic acid ⇌ fumarate + L-arginine in the cytosol. argininosuccinate lyase (EC 4.3.2.1), encoded by Q59R31. MetaNetX ID curated (PR #220)
- ATP + bicarbonate + urea → ADP + H+ + phosphate + urea-1-carboxylic acid in the cytosol. urea carboxylase (EC 3.5.1.54, 6.3.4.6), encoded by A0A1D8PDC6.

Genes: A0A1D8PEI6, A0A1D8PM83, A0A1D8PDC6, A0A1D8PP00, Q59R31, A0A1D8PRR5, Q59MB6, Q5AH38, Q5ABU0